# Cardiolipin Biosynthesis CL(12:0/a-13:0/i-18:0/24:0) (PW193730)

Organism: Homo sapiens
Category: Metabolic

## Description
Cardiolipin (CL) is an important component of the inner mitochondrial membrane where it constitutes about 20% of the total lipid composition. It is essential for the optimal function of numerous enzymes that are involved in mitochondrial energy metabolism (Wikipedia). Cardiolipin biosynthesis occurs mainly in the mitochondria, but there also exists an alternative synthesis route for CDP-diacylglycerol that takes place in the endoplasmic reticulum. This second route may supplement this pathway. All membrane-localized enzymes are coloured dark green in the image. First, dihydroxyacetone phosphate (or glycerone phosphate) from glycolysis is used by the cytosolic enzyme glycerol-3-phosphate dehydrogenase [NAD(+)] to synthesize sn-glycerol 3-phosphate. Second, the mitochondrial outer membrane enzyme glycerol-3-phosphate acyltransferase esterifies an acyl-group to the sn-1 position of sn-glycerol 3-phosphate to form 1-acyl-sn-glycerol 3-phosphate (lysophosphatidic acid or LPA). Third, the enzyme 1-acyl-sn-glycerol-3-phosphate acyltransferase converts LPA into phosphatidic acid (PA or 1,2-diacyl-sn-glycerol 3-phosphate) by esterifying an acyl-group to the sn-2 position of the glycerol backbone. PA is then transferred to the inner mitochondrial membrane to continue cardiolipin synthesis. Fourth, magnesium-dependent phosphatidate cytidylyltransferase catalyzes the conversion of PA into CDP-diacylglycerol. Fifth, CDP-diacylglycerol--glycerol-3-phosphate 3-phosphatidyltransferase synthesizes phosphatidylglycerophosphate (PGP). Sixth, phosphatidylglycerophosphatase and protein-tyrosine phosphatase dephosphorylates PGP to form phosphatidylglycerol (PG). Last, cardiolipin synthase catalyzes the synthesis of cardiolipin by transferring a phosphatidyl group from a second CDP-diacylglycerol to PG. It requires a divalent metal cation cofactor.

## References
PMID 16678169, PMID 21173190, PMID 22409430, PMID 18238778